Organism: Rattus norvegicus
Category: Metabolic

Description:
A triglyceride (TG, triacylglycerol, TAG, or triacylglyceride) is an ester derived from glycerol and three fatty acids. Triglycerides are the main constituents of body fat in humans and other animals, as well as vegetable fat. They are also present in the blood to enable the bidirectional transference of adipose fat and blood glucose from the liver, and are a major component of human skin oils (Wikipedia). De novo biosynthesis of triglycerides is also known as the phosphatidic acid pathway, and it is mainly associated with the liver and adipose tissue. All membrane-localized enzymes are coloured dark green in the image. First, dihydroxyacetone phosphate (or glycerone phosphate) from glycolysis is used by the cytosolic enzyme glycerol-3-phosphate dehydrogenase [NAD(+)] to synthesize sn-glycerol 3-phosphate. Second, the mitochondrial outer membrane enzyme glycerol-3-phosphate acyltransferase esterifies an acyl-group to the sn-1 position of sn-glycerol 3-phosphate to form 1-acyl-sn-glycerol 3-phosphate (lysophosphatidic acid or LPA). The next three steps are localized to the endoplasmic reticulum membrane. The enzyme 1-acyl-sn-glycerol-3-phosphate acyltransferase converts LPA into phosphatidic acid (1,2-diacyl-sn-glycerol 3-phosphate) by esterifying an acyl-group to the sn-2 position of the glycerol backbone. Next, magnesium-dependent phosphatidate phosphatase catalyzes the conversion of phosphatidic acid into diacylglycerol. Last, the enzyme diacylglycerol O-acyltransferase synthesizes triacylglycerol from diacylglycerol and a fatty acyl-CoA.

Reactions and transport:
1. NADH + Dihydroxyacetone phosphate + Hydrogen Ion => NAD + Glycerol 3-phosphate; catalysed by Glycerol-3-phosphate dehydrogenase [NAD(+)], cytoplasmic (Gpd1l)
2. Glycerol 3-phosphate + cis-Vaccenoyl-CoA => Coenzyme A + LPA(18:1(11Z)/0:0); catalysed by Glycerol-3-phosphate acyltransferase 2, mitochondrial (Gpat2)
3. Transport: LPA(18:1(11Z)/0:0) [Mitochondrial Outer Membrane] => LPA(18:1(11Z)/0:0) [Endoplasmic Reticulum Membrane]
4. Eicosatetraenoyl-CoA + LPA(18:1(11Z)/0:0) => Coenzyme A + PA(18:1(11Z)/20:4(8Z,11Z,14Z,17Z)); catalysed by 1-acylglycerol-3-phosphate O-acyltransferase 1
5. Water + PA(18:1(11Z)/20:4(8Z,11Z,14Z,17Z)) => DG(18:1(11Z)/20:4(8Z,11Z,14Z,17Z)/0:0) + Phosphate; catalysed by Lipin 2
6. Eicosapentaenoyl-CoA + DG(18:1(11Z)/20:4(8Z,11Z,14Z,17Z)/0:0) => Coenzyme A + TG(18:1(11Z)/20:4(8Z,11Z,14Z,17Z)/20:5(5Z,8Z,11Z,14Z,17Z)); catalysed by Diacylglycerol O-acyltransferase (Dgat1)

Linked pathways:
Glycolysis via Dihydroxyacetone phosphate

Proteins:
Glycerol-3-phosphate dehydrogenase [NAD(+)] (Gpd1l, D3ZAP9); Glycerol-3-phosphate acyltransferase 2, mitochondrial (Gpat2, D3ZI76); 1-acylglycerol-3-phosphate O-acyltransferase 1; Lipin 2; Diacylglycerol O-acyltransferase 1 (Dgat1, Q9ERM3)

Metabolites:
Coenzyme A; DG(18:1(11Z)/20:4(8Z,11Z,14Z,17Z)/0:0); Dihydroxyacetone phosphate; Eicosapentaenoyl-CoA; Eicosatetraenoyl-CoA; Glycerol 3-phosphate; Hydrogen Ion; LPA(18:1(11Z)/0:0); NAD; NADH; PA(18:1(11Z)/20:4(8Z,11Z,14Z,17Z)); Phosphate; TG(18:1(11Z)/20:4(8Z,11Z,14Z,17Z)/20:5(5Z,8Z,11Z,14Z,17Z)); Water; cis-Vaccenoyl-CoA

Pathway: De Novo Triacylglycerol Biosynthesis TG(18:1(11Z)/20:4(8Z,11Z,14Z,17Z)/20:5(5Z,8Z,11Z,14Z,17Z)) (SMP0090331, PW091351)